Valine, leucine and isoleucine biosynthesis in Plesiomonas shigelloides
Subsystem of KBase model GCF_900087055.1, a genome-scale metabolic model of Plesiomonas shigelloides. It holds 9 reactions and 8 genes.
The model file names no subsystems; reactions are grouped by the subsystem or pathway that their identifiers have in BiGG, VMH, KEGG or MetaCyc, so a group may be only a fragment of its pathway.

1. (S)-2-Aceto-2-hydroxybutanoate:NADP+ oxidoreductase (isomerizing), EC 1.1.1.86, 5.4.99.3
   2-Aceto-2-hydroxybutanoate ⇌ (R)-3-Hydroxy-3-methyl-2-oxopentanoate  (cytosol)
   Genes: NCTC7364_RS00470

2. (R)-2,3-Dihydroxy-3-methylpentanoate:NADP+ oxidoreductase (isomerizing), EC 1.1.1.86
   NADP + 2,3-Dihydroxy-3-methylvalerate ⇌ NADPH + H+ + (R)-3-Hydroxy-3-methyl-2-oxopentanoate  (cytosol)
   Genes: NCTC7364_RS00470

3. L-Valine:pyruvate aminotransferase, EC 2.6.1.66
   Pyruvate + L-Valine ⇌ L-Alanine + 3-Methyl-2-oxobutanoate  (cytosol)
   Genes: NCTC7364_RS15040 and NCTC7364_RS15035

4. acetyl-CoA:3-methyl-2-oxobutanoate C-acetyltransferase (thioester-hydrolysing, carboxymethyl-forming), EC 2.3.3.13, 4.1.3.12
   H2O + Acetyl-CoA + 3-Methyl-2-oxobutanoate → CoA + H+ + 2-Isopropylmalate  (cytosol)
   Genes: NCTC7364_RS13040

5. 2-Isopropylmalate hydro-lyase, EC 4.2.1.33
   2-Isopropylmalate ⇌ H2O + 2-Isopropylmaleate  (cytosol)
   Genes: NCTC7364_RS13055 or NCTC7364_RS13050 or (NCTC7364_RS13050 and NCTC7364_RS13055)

6. 3-Isopropylmalate hydro-lyase, EC 4.2.1.33
   3-Isopropylmalate ⇌ H2O + 2-Isopropylmaleate  (cytosol)
   Genes: NCTC7364_RS13055 or NCTC7364_RS13050 or (NCTC7364_RS13050 and NCTC7364_RS13055)

7. 3-Isopropylmalate:NAD+ oxidoreductase, EC 1.1.1.85
   NAD + 3-Isopropylmalate ⇌ NADH + H+ + 2-isopropyl-3-oxosuccinate  (cytosol)
   Genes: NCTC7364_RS13045

8. (R)-2,3-Dihydroxy-3-methylpentanoate hydro-lyase, EC 4.2.1.9
   2,3-Dihydroxy-3-methylvalerate → H2O + 3MOP  (cytosol)
   Genes: NCTC7364_RS00455

9. (R)-2,3-Dihydroxy-3-methylbutanoate:NADP+ oxidoreductase (isomerizing), EC 1.1.1.86
   NADP + 2,3-Dihydroxy-isovalerate ⇌ NADPH + H+ + 2-Oxo-3-hydroxyisovalerate  (cytosol)
   Genes: NCTC7364_RS00470